Cardiolipin Biosynthesis CL(10:0/12:0/16:0/25:0) (SMP0598389)

Organism: Rattus norvegicus
Category: Metabolite Pathway / Metabolic
Propagated by homology from SMP0176555

Description:
Cardiolipin (CL) is an important component of the inner mitochondrial membrane where it constitutes about 20% of the total lipid composition. It is essential for the optimal function of numerous enzymes that are involved in mitochondrial energy metabolism (Wikipedia). Cardiolipin biosynthesis occurs mainly in the mitochondria, but there also exists an alternative synthesis route for CDP-diacylglycerol that takes place in the endoplasmic reticulum. This second route may supplement this pathway. All membrane-localized enzymes are coloured dark green in the image. First, dihydroxyacetone phosphate (or glycerone phosphate) from glycolysis is used by the cytosolic enzyme glycerol-3-phosphate dehydrogenase [NAD(+)] to synthesize sn-glycerol 3-phosphate. Second, the mitochondrial outer membrane enzyme glycerol-3-phosphate acyltransferase esterifies an acyl-group to the sn-1 position of sn-glycerol 3-phosphate to form 1-acyl-sn-glycerol 3-phosphate (lysophosphatidic acid or LPA). Third, the enzyme 1-acyl-sn-glycerol-3-phosphate acyltransferase converts LPA into phosphatidic acid (PA or 1,2-diacyl-sn-glycerol 3-phosphate) by esterifying an acyl-group to the sn-2 position of the glycerol backbone. PA is then transferred to the inner mitochondrial membrane to continue cardiolipin synthesis. Fourth, magnesium-dependent phosphatidate cytidylyltransferase catalyzes the conversion of PA into CDP-diacylglycerol. Fifth, CDP-diacylglycerol--glycerol-3-phosphate 3-phosphatidyltransferase synthesizes phosphatidylglycerophosphate (PGP). Sixth, phosphatidylglycerophosphatase and protein-tyrosine phosphatase dephosphorylates PGP to form phosphatidylglycerol (PG). Last, cardiolipin synthase catalyzes the synthesis of cardiolipin by transferring a phosphatidyl group from a second CDP-diacylglycerol to PG. It requires a divalent metal cation cofactor.

References:
PMID 15057822, PMID 22673903, PMID 15489334, PMID 15632090